Lactobacillus plantarum strain Nizo3893 (Tjmoutinho/Lactobacillus): Peptidoglycan biosynthesis
Organism: Lactiplantibacillus plantarum
7 reactions and 5 genes.
The model file names no subsystems; reactions are grouped by the subsystem or pathway that their identifiers have in BiGG, VMH, KEGG or MetaCyc, so a group may be only a fragment of its pathway.

reaction | equation | compartment | EC | gene rule | PMID
rxn02009_c: UDP-N-acetylmuramoyl-L-alanyl-D-glutamate:L-lysine gamma-ligase (ADP-forming) | ATP + L-Lysine + UDP-N-acetylmuramoyl-L-alanyl-D-glutamate <-> ADP + Phosphate + H+ + UDP-N-acetylmuramoyl-L-alanyl-D-glutamyl-L-lysine | cytosol | 6.3.2.7 | 1590_._224_._peg_._1219 | -
rxn03901_c: Undecaprenyl-diphosphate phosphohydrolase | H2O + Bactoprenyl diphosphate -> Phosphate + 2 H+ + Undecaprenylphosphate | cytosol | 3.6.1.27 | 1590_._224_._peg_._1483 | -
rxn03903_c: UDPMurAc(oyl-L-Ala-D-gamma-Glu-L-Lys-D-Ala-D-Ala):undecaprenyl-phosphate phospho-N-acetylmuramoyl-pentapeptide-transferase | Undecaprenylphosphate + UDPMurAc(oyl-L-Ala-D-gamma-Glu-L-Lys-D-Ala-D-Ala) <-> UMP + MurAc(oyl-L-Ala-D-gamma-Glu-L-Lys-D-Ala-D-Ala)-diphospho- undecaprenol | cytosol | 2.7.8.13 | 1590_._224_._peg_._222 | -
rxn03904_c: UDP-N-acetylmuramoyl-L-alanyl-gamma-D-glutamyl-meso-2,6-diaminopimeloyl-D-alanyl-D-alanine:undecaprenyl-phosphate phospho-N-acetylmuramoyl-pentapeptide-transferase | Undecaprenylphosphate + UDP-N-acetylmuramoyl-L-alanyl-D-glutamyl-6-carboxy-L-lysyl-D-alanyl- D-alanine <-> UMP + Undecaprenyl-diphospho-N-acetylmuramoyl-L-alanyl-D-glutamyl-meso-2-6-diaminopimeloyl-D-alanyl-D-alanine | cytosol | 2.7.8.13 | 1590_._224_._peg_._222 | -
rxn03408_c: UDP-N-acetyl-D-glucosamine:undecaprenyl-diphospho-N-acetylmuramoyl-L-alanyl-gamma-D-glutamyl-meso-2,6-diaminopimeloyl-D-alanyl-D-alanine 4-beta-N-acetylglucosaminlytransferase | UDP-N-acetylglucosamine + Undecaprenyl-diphospho-N-acetylmuramoyl-L-alanyl-D-glutamyl-meso-2-6-diaminopimeloyl-D-alanyl-D-alanine <-> UDP + Undecaprenyl-diphospho-N-acetylmuramoyl--N-acetylglucosamine-L-ala-D-glu-meso-2-6-diaminopimeloyl-D-ala-D-ala | cytosol | 2.4.1.227 | 1590_._224_._peg_._220 | -
rxn03933_c: UDP-N-acetyl-D-glucosamine:N-acetyl-alpha-D-muramyl(oyl-L-Ala-gamma-D-Glu-L-Lys-D-Ala-D-Ala)-diphosphoundecaprenol 4-beta-N-acetylglucosaminlytransferase | UDP-N-acetylglucosamine + MurAc(oyl-L-Ala-D-gamma-Glu-L-Lys-D-Ala-D-Ala)-diphospho- undecaprenol <-> UDP + Undecaprenyl-diphospho-N-acetylmuramoyl-(N-acetylglucosamine)-L-alanyl-gamma-D-glutamyl-L-lysyl-D-alanyl-D-alanine | cytosol | 2.4.1.227 | 1590_._224_._peg_._220 | -
rxn03407_c: Undecaprenyl-diphospho-N-acetylmuramoyl-(N-acetylglucosamine)-L-alanyl-gamma-D-glutamyl-L-lysyl-D-alanyl-D-alanine:ammonia ligase (ADP-forming) | ATP + NH3 + Undecaprenyl-diphospho-N-acetylmuramoyl-(N-acetylglucosamine)-L-alanyl-gamma-D-glutamyl-L-lysyl-D-alanyl-D-alanine -> ADP + Phosphate + H+ + Undecaprenyl-diphospho-N-acetylmuramoyl-(N-acetylglucosamine)-L-alanyl-D-isoglutaminyl-L-lysyl-D-alanyl-D-alanine | cytosol | 6.3.5.- | 1590_._224_._peg_._1229 | -

Genes: 1590_._224_._peg_._220, 1590_._224_._peg_._222, 1590_._224_._peg_._1219, 1590_._224_._peg_._1229, 1590_._224_._peg_._1483